One subsystem of NCI_ADR_RES_Zielinski_2017_core (PhysiCelldFBA/dfba_sbml_models), a genome-scale metabolic model of Homo sapiens: 4 reactions and 5 genes.
The model file names no subsystems; reactions are grouped by the subsystem or pathway that their identifiers have in BiGG, VMH, KEGG or MetaCyc, so a group may be only a fragment of its pathway.

- 3-Phospho-D-glycerate + NAD+ => 3-Phosphohydroxypyruvate + H+ + NADH in the cytosol. phosphoglycerate dehydrogenase (EC 1.1.1.95), encoded by PHGDH.
- 3-Phosphohydroxypyruvate + L-Glutamate => 2-Oxoglutarate + H+ + O-Phospho-L-serine in the cytosol. Phosphoserine transaminase (EC 2.6.1.52), encoded by PSAT1 or PSAT1.
- H+ + H2O + O-Phospho-L-serine => Phosphate + L-Serine in the cytosol. PSP L (EC 3.1.3.3), encoded by PSPHP1 or PSPH.
- L-Serine + 5,6,7,8-Tetrahydrofolate <=> Glycine + H2O + 5,10-Methylenetetrahydrofolate in the cytosol. glycine hydroxymethyltransferase, reversible (EC 2.1.2.1), encoded by SHMT1 or SHMT1.

Genes: SHMT1, PHGDH, PSAT1, PSPHP1, PSPH

Subsystem: Glycine and Serine Metabolism